Peptide metabolism in Desulfovibrio piger ATCC 29098
Subsystem of AGORA 1.03 Desulfovibrio piger ATCC 29098, a genome-scale metabolic model of Desulfovibrio piger ATCC 29098. It holds 18 reactions and 3 genes.

- L-alanyl-L-aspartate + H2O <=> L-alanine + L-aspartate(1-) in the cytosol. Hydrolysis of L-alanyl-L-aspartate, encoded by 411464.8.peg.1507 or 411464.8.peg.1525 or 411464.8.peg.2037.
- L-alanyl-L-glutamine + H2O <=> L-alanine + L-glutamine in the cytosol. Hydrolysis of L-alanyl-L-glutamine, encoded by 411464.8.peg.1507 or 411464.8.peg.1525 or 411464.8.peg.2037.
- L-alanyl-L-glutamate + H2O <=> L-alanine + L-glutamate(1-) in the cytosol. Hydrolysis of L-alanyl-L-glutamate, encoded by 411464.8.peg.1507 or 411464.8.peg.1525 or 411464.8.peg.2037.
- L-alanylglycine + H2O <=> L-alanine + Glycine in the cytosol. Hydrolysis of L-alanylglycine, encoded by 411464.8.peg.1507 or 411464.8.peg.1525 or 411464.8.peg.2037.
- L-alanyl-L-histidine + H2O <=> L-alanine + L-histidine in the cytosol. Hydrolysis of L-alanyl-L-histidine, encoded by 411464.8.peg.1507 or 411464.8.peg.1525 or 411464.8.peg.2037.
- L-alanyl-L-leucine + H2O <=> L-alanine + L-leucine in the cytosol. Hydrolysis of L-alanyl-L-leucine, encoded by 411464.8.peg.1507 or 411464.8.peg.1525 or 411464.8.peg.2037.
- L-alanyl-L-threonine + H2O <=> L-alanine + L-threonine in the cytosol. Hydrolysis of L-alanyl-L-threonine, encoded by 411464.8.peg.1507 or 411464.8.peg.1525 or 411464.8.peg.2037.
- H2O + L-methionyl-L-alanine <=> L-alanine + L-methionine in the cytosol. Hydrolysis of L-methionyl-L-alanine, encoded by 411464.8.peg.1507 or 411464.8.peg.1525 or 411464.8.peg.2037.
- Glycyl-L-methionine + H2O <=> Glycine + L-methionine in the cytosol. Hydrolysis of Glycyl-L-methionine, encoded by 411464.8.peg.1507 or 411464.8.peg.1525 or 411464.8.peg.2037.
- Glycyl-L-asparagine + H2O <=> L-asparagine + Glycine in the cytosol. Hydrolysis of Glycyl-L-asparagine, encoded by 411464.8.peg.1507 or 411464.8.peg.1525 or 411464.8.peg.2037.
- Glycyl-L-aspartate + H2O <=> L-aspartate(1-) + Glycine in the cytosol. Hydrolysis of Glycyl-L-aspartate, encoded by 411464.8.peg.1507 or 411464.8.peg.1525 or 411464.8.peg.2037.
- Glycyl-L-glutamine + H2O <=> L-glutamine + Glycine in the cytosol. Hydrolysis of Glycyl-L-glutamine, encoded by 411464.8.peg.1507 or 411464.8.peg.1525 or 411464.8.peg.2037.
- Glycyl-L-glutamate + H2O <=> L-glutamate(1-) + Glycine in the cytosol. Hydrolysis of Glycyl-L-glutamate, encoded by 411464.8.peg.1507 or 411464.8.peg.1525 or 411464.8.peg.2037.
- Glycylleucine + H2O <=> Glycine + L-leucine in the cytosol. Hydrolysis of Glycylleucine (EC 3.4.11.2), encoded by 411464.8.peg.1507 or 411464.8.peg.1525 or 411464.8.peg.2037.
- Glycylphenylalanine + H2O <=> Glycine + L-phenylalanine in the cytosol. Hydrolysis of Glycylphenylalanine (EC 3.4.11.2, 3.4.13), encoded by 411464.8.peg.1507 or 411464.8.peg.1525 or 411464.8.peg.2037.
- Glycylproline + H2O <=> Glycine + L-proline in the cytosol. Hydrolysis of Prolylglycine (EC 3.4.13.18), encoded by 411464.8.peg.1507 or 411464.8.peg.1525 or 411464.8.peg.2037.
- Glycyl-L-tyrosine + H2O <=> Glycine + L-tyrosine in the cytosol. Hydrolysis of Glycyl-L-tyrosine, encoded by 411464.8.peg.1507 or 411464.8.peg.1525 or 411464.8.peg.2037.
- Gly-Cys + H2O => L-cysteine + Glycine in the cytosol. Gly-Cys aminopeptidase, encoded by 411464.8.peg.1507 or 411464.8.peg.1525 or 411464.8.peg.2037.

Genes: 411464.8.peg.1507, 411464.8.peg.1525, 411464.8.peg.2037